One subsystem of (bigg2-clos)-(iHN637).seqplus (SystemsBioinformatics/metadraft), a genome-scale metabolic model of an organism or community that the file does not name: 5 reactions and 9 genes.

reaction | equation | compartment | EC | gene rule | PMID
Nitrate transport in via proton symport | Nitrate [extracellular space] + H+ [extracellular space] -> H+ [cytosol] + Nitrate [cytosol] | several | - | CLJU_RS11675 | -
Nitrate reductase (ferredoxin) | 2 H+ + Ferredoxin (reduced form 4:2) + Nitrate -> Ferredoxin (oxidized form 4:2) + Nitrite + H2O | cytosol | - | CLJU_RS11665 and CLJU_RS11670 and CLJU_RS11660 | -
Nitrite transport in via proton symport, reversible | Nitrite [extracellular space] + H+ [extracellular space] <-> H+ [cytosol] + Nitrite [cytosol] | several | - | CLJU_RS11675 | -
Nitrite Reductase (hydroxylamine forming) | Nitrite + 5 H+ + 2 Ferredoxin (reduced form 4:2) -> 2 Ferredoxin (oxidized form 4:2) + Hydroxylamine + H2O | cytosol | - | CLJU_RS11685 and CLJU_RS11680 and CLJU_RS11690 | -
Hydroxylamine reductase | Hydroxylamine + 2 H+ + NADH -> Ammonium + H2O + NAD+ | cytosol | 1.7.1.10, 1.7.99.1 | CLJU_RS13445 or CLJU_RS03805 | -

Subsystem: Nitrate Reduction Pathway